Histidine metabolism in Pseudomonas aeruginosa UCBPP-PA14
Subsystem of created_PA14_for_model_polisher (Linelili/Creation_Pipeline), a genome-scale metabolic model of Pseudomonas aeruginosa UCBPP-PA14. It holds 13 reactions and 18 genes.

reaction | equation | compartment | EC | gene rule | PMID
HISTP: histidinol-phosphatase | H2O + L-histidinol-phosphate → Phosphate + H+ + L-Histidinol | cytosol | 3.1.3.15 | PA14_00070 or PA14_43620 | -
HISTD: histidinol dehydrogenase | H2O + 2 NAD + L-Histidinol ⇌ 2 NADH + 3 H+ + L-Histidine | cytosol | 1.1.1.23 | PA14_57780 | -
HSTPT: histidinol-phosphate transaminase | 2-Oxoglutarate + L-histidinol-phosphate ⇌ L-Glutamate + imidazole acetol-phosphate | cytosol | 2.6.1.9 | PA14_57770 or PA14_23290 or PA14_31820 | -
ATPPRT: ATP phosphoribosyltransferase | ATP + PRPP → PPi + Phosphoribosyl-ATP | cytosol | 2.4.2.17 | PA14_57800 | -
PRATPP: phosphoribosyl-ATP pyrophosphatase | H2O + Phosphoribosyl-ATP → PPi + Phosphoribosyl-AMP | cytosol | 3.6.1.31 | PA14_66950 | -
PRAMPC: phosphoribosyl-AMP cyclohydrolase | H2O + Phosphoribosyl-AMP ⇌ phosphoribosylformiminoaicar-phosphate | cytosol | 3.5.4.19 | PA14_66940 | -
PRMICI: 1-(5-phosphoribosyl)-5-[(5-phosphoribosylamino)methylideneamino)imidazole-4-carboxamide isomerase (irreversible) | phosphoribosylformiminoaicar-phosphate ⇌ phosphoribulosylformimino-AICAR-phosphate | cytosol | 5.3.1.16 | PA14_67890 | -
IG3PS: Imidazole-glycerol-3-phosphate synthase | L-Glutamine + phosphoribulosylformimino-AICAR-phosphate → L-Glutamate + H+ + D-erythro-imidazol-glycerol-phosphate + AICAR | cytosol | 2.4.2.-, 4.1.3.-, 4.3.2. | PA14_67920 and PA14_67880 | -
IGPDH: imidazoleglycerol-phosphate dehydratase | D-erythro-imidazol-glycerol-phosphate → H2O + imidazole acetol-phosphate | cytosol | 4.2.1.19 | PA14_67930 | -
IZPN: imidazolonepropionase | H2O + 4-Imidazolone-5-propanoate → N-Formimino-L-glutamate | cytosol | 3.5.2.7 | PA14_67250 | -
FGLU: formimidoylglutamase | H2O + N-Formimino-L-glutamate → L-Glutamate + Formamide | cytosol | 3.5.3.8 | PA14_23170 or PA14_67240 | -
FORGLUIH: formimidoylglutamate deiminase | H2O + N-Formimino-L-glutamate ⇌ NH3 + N-Formyl-L-glutamate | cytosol | 3.5.3.13 | PA14_67440 | -
URCN: urocanase | 4-Imidazolone-5-propanoate ⇌ H2O + Urocanate | cytosol | 4.2.1.49 | PA14_67350 | -

Genes: PA14_57780, PA14_00070, PA14_43620, PA14_67920, PA14_67880, PA14_23170, PA14_67240, PA14_57770, PA14_23290, PA14_31820, PA14_57800, PA14_66940, PA14_66950, PA14_67250, PA14_67350, PA14_67440, PA14_67890, PA14_67930